One subsystem of SRR9222056.asm1 (Gibbons-Lab/2021_microbiome_course_data), a genome-scale metabolic model of an organism or community that the file does not name: 10 reactions and 8 genes.
The model file names no subsystems; reactions are grouped by the subsystem or pathway that their identifiers have in BiGG, VMH, KEGG or MetaCyc, so a group may be only a fragment of its pathway.

1. Murein D,D-carboxypeptidase (murein5p3p) (periplasm), EC 3.4.16.4
   H2O + Two linked disacharide pentapeptide and tripeptide murein units (uncrosslinked, middle of chain) => D-Alanine + Two linked disacharide tetrapeptide and tripeptide murein units (uncrosslinked, middle of chain)  (periplasm)
   Genes: k79_61_1 or k79_79_47

2. Murein polymerizing transglycosylase
   2 Undecaprenyl-diphospho-N-acetylmuramoyl-(N-acetylglucosamine)-L-ala-D-glu-meso-2,6-diaminopimeloyl-D-ala-D-ala [cytosol] => 2 H+ [cytosol] + Two linked disacharide pentapeptide murein units (uncrosslinked, middle of chain) [periplasm] + 2 Undecaprenyl diphosphate [cytosol]
   Genes: k79_3_31 or k79_3_35 or k79_58_30 or k79_93_85 or (k79_3_35 and k79_58_30) or (k79_3_35 and k79_93_85)

3. Murein crosslinking transpeptidase 1A:(A2pm->D-ala) (periplasm)
   Two linked disacharide pentapeptide murein units (uncrosslinked, middle of chain) => D-Alanine + Two disacharide linked murein units, pentapeptide crosslinked tetrapeptide (A2pm->D-ala) (middle of chain)  (periplasm)
   Genes: k79_3_30 or k79_3_31 or k79_45_13 or k79_58_30 or k79_93_85

4. Murein D,D-carboxypeptidase (murein5px4p) (periplasm), EC 3.4.16.4
   H2O + Two disacharide linked murein units, pentapeptide crosslinked tetrapeptide (A2pm->D-ala) (middle of chain) => D-Alanine + Two disacharide linked murein units, tetrapeptide corsslinked tetrapeptide (A2pm->D-ala) (middle of chain)  (periplasm)
   Genes: k79_61_1 or k79_79_47

5. Murein crosslinking transpeptidase 1B:(A2pm->A2pm) (periplasm)
   Two linked disacharide pentapeptide murein units (uncrosslinked, middle of chain) => D-Alanyl-D-alanine + Two disacharide linked murein units, pentapeptide corsslinked tripeptide (A2pm->A2pm) (middle of chain)  (periplasm)
   Genes: k79_3_31 or k79_45_13 or k79_58_30 or k79_93_85

6. Murein D,D-carboxypeptidase (murein5p5p) (periplasm), EC 3.4.16.4
   H2O + Two linked disacharide pentapeptide murein units (uncrosslinked, middle of chain) => D-Alanine + Two linked disacharide pentapeptide and tetrapeptide murein units (uncrosslinked, middle of chain)  (periplasm)
   Genes: k79_61_1 or k79_79_47

7. Murein D,D-carboxypeptidase (murein5p4p) (periplasm), EC 3.4.16.4
   H2O + Two linked disacharide pentapeptide and tetrapeptide murein units (uncrosslinked, middle of chain) => D-Alanine + Two linked disacharide tetrapeptide murein units (uncrosslinked, middle of chain)  (periplasm)
   Genes: k79_61_1 or k79_79_47

8. Murein polymerizing transglycosylase 2 (three linked units)
   Two linked disacharide pentapeptide murein units (uncrosslinked, middle of chain) [periplasm] + Undecaprenyl-diphospho-N-acetylmuramoyl-(N-acetylglucosamine)-L-ala-D-glu-meso-2,6-diaminopimeloyl-D-ala-D-ala [cytosol] => H+ [cytosol] + Three linked disacharide pentapeptide murein units (uncrosslinked, middle of chain) [periplasm] + Undecaprenyl diphosphate [cytosol]
   Genes: k79_3_35 or k79_58_30 or k79_93_85 or (k79_3_35 and k79_58_30) or (k79_3_35 and k79_93_85)

9. Murein crosslinking transpeptidase 1A:(A2pm->D-ala) (periplasm)
   Three linked disacharide pentapeptide murein units (uncrosslinked, middle of chain) => 2 D-Alanine + Three disacharide linked murein units (pentapeptide crosslinked tetrapeptide (A2pm->D-ala) tetrapeptide corsslinked tetrapeptide (A2pm->D-ala)) (middle of chain)  (periplasm)
   Genes: k79_3_30 or k79_3_31 or k79_45_13 or k79_58_30 or k79_93_85

10. Murein D,D-carboxypeptidase (murein5px4px4p) (periplasm), EC 3.4.16.4
   H2O + Three disacharide linked murein units (pentapeptide crosslinked tetrapeptide (A2pm->D-ala) tetrapeptide corsslinked tetrapeptide (A2pm->D-ala)) (middle of chain) => D-Alanine + Three disacharide linked murein units (tetrapeptide crosslinked tetrapeptide (A2pm->D-ala) & tetrapeptide corsslinked tetrapeptide (A2pm->D-ala)) (middle of chain)  (periplasm)
   Genes: k79_61_1 or k79_79_47

Subsystem: Murein Biosynthesis